A KEGG organism pathway
Organism: Bacterioplanoides sp. SCSIO 12839 (Prokaryotes > Bacteria > other Gammaproteobacteria > Bacterioplanoides)
Projected from a reference pathway through KEGG orthologs, so not all of it need apply to this organism.
Only part of this genome's gene assignments is listed here. (part 5 of 6)

Further reactions:
* CDP-4-dehydro-6-deoxy-D-glucose <=> CDP-4-dehydro-3,6-dideoxy-D-glucose. CDP-4-dehydro-3,6-dideoxy-D-glucose + NADP+ + H2O <=> CDP-4-dehydro-6-deoxy-D-glucose + NADPH + H+ (R03392, EC 1.17.1.1). Catalysed by CDP-4-dehydro-6-deoxyglucose reductase, E3: KFF03_17110.
* L-Histidine <=> Hercynine. L-Histidine + 3 S-Adenosyl-L-methionine + H+ <=> Hercynine + 3 S-Adenosyl-L-homocysteine (R01169, EC 2.1.1.44). Catalysed by L-histidine Nalpha-methyltransferase: egtD (KFF03_00250).
* S-Adenosyl-L-homocysteine <=> L-Homocysteine. S-Adenosyl-L-homocysteine + H2O <=> Adenosine + L-Homocysteine (R00192, EC 3.13.2.1). Catalysed by adenosylhomocysteinase: KFF03_15920.
* L-Arginine <=> Agmatine. L-Arginine <=> Agmatine + CO2 (R00566, EC 4.1.1.19). Catalysed by arginine decarboxylase: speA (KFF03_16100), speA (KFF03_16165).
* gamma-Glutamyl-gamma-aminobutyraldehyde <=> 4-(L-gamma-Glutamylamino)butanoate. gamma-Glutamyl-gamma-aminobutyraldehyde + NAD+ + H2O <=> 4-(L-gamma-Glutamylamino)butanoate + NADH + H+ (R07417, EC 1.2.1.99). Catalysed by 4-(gamma-glutamylamino)butanal dehydrogenase: KFF03_14235.
* gamma-Glutamyl-gamma-aminobutyraldehyde <=> 4-(L-gamma-Glutamylamino)butanoate. gamma-Glutamyl-gamma-aminobutyraldehyde + NADP+ + H2O <=> 4-(L-gamma-Glutamylamino)butanoate + NADPH + H+ (R07418, EC 1.2.1.99). Catalysed by 4-(gamma-glutamylamino)butanal dehydrogenase: KFF03_14235.
* (S)-Malate <=> Pyruvate + CO2. (S)-Malate + NADP+ <=> Pyruvate + CO2 + NADPH + H+ (R00216, EC 1.1.1.40). Catalysed by malate dehydrogenase (oxaloacetate-decarboxylating)(NADP+): KFF03_17330.
* UDP-alpha-D-galactose <=> UDP-glucose. UDP-glucose <=> UDP-alpha-D-galactose (R00291, EC 5.1.3.2). Catalysed by UDP-glucose 4-epimerase: galE (KFF03_09935), galE (KFF03_14865).
* sn-Glycerol 3-phosphate <=> 1-Acyl-sn-glycerol 3-phosphate. sn-Glycerol 3-phosphate + Acyl-CoA <=> 1-Acyl-sn-glycerol 3-phosphate + CoA (R00851, EC 2.3.1.15). Catalysed by glycerol-3-phosphate O-acyltransferase: plsB (KFF03_12865).
* 1-Acyl-sn-glycerol 3-phosphate <=> Phosphatidate. Phosphatidate + CoA <=> 1-Acyl-sn-glycerol 3-phosphate + Acyl-CoA (R02241, EC 2.3.1.51). Catalysed by 1-acyl-sn-glycerol-3-phosphate acyltransferase: KFF03_00055, KFF03_00665.
* (S)-1-Pyrroline-5-carboxylate <=> L-Proline. L-Proline + NAD+ <=> (S)-1-Pyrroline-5-carboxylate + NADH + H+ (R01248, EC 1.5.1.2). Catalysed by pyrroline-5-carboxylate reductase: KFF03_01355.
* Prephenate <=> Phenylpyruvate. Prephenate <=> Phenylpyruvate + H2O + CO2 (R01373, EC 4.2.1.51). Catalysed by prephenate dehydratase: KFF03_10825; chorismate mutase / prephenate dehydratase: pheA.
* Phenylpyruvate <=> L-Phenylalanine. L-Phenylalanine + 2-Oxoglutarate <=> Phenylpyruvate + L-Glutamate (R00694, EC 2.6.1.1, 2.6.1.9). Catalysed by aspartate aminotransferase: KFF03_06330; histidinol-phosphate aminotransferase: KFF03_01630, KFF03_06175.
* Prephenate <=> 3-(4-Hydroxyphenyl)pyruvate. Prephenate + NAD+ <=> 3-(4-Hydroxyphenyl)pyruvate + CO2 + NADH + H+ (R01728, EC 1.3.1.12). Catalysed by cyclohexadieny/prephenate dehydrogenase / 3-phosphoshikimate 1-carboxyvinyltransferase: KFF03_06180.
* L-Arogenate <=> L-Phenylalanine. L-Arogenate <=> L-Phenylalanine + H2O + CO2 (R00691, EC 4.2.1.51). Catalysed by prephenate dehydratase: KFF03_10825; chorismate mutase / prephenate dehydratase: pheA.
* Nitrite <=> Ammonia. Ammonia + 3 NADP+ + 2 H2O <=> Nitrite + 3 NADPH + 3 H+ (R00789, EC 1.7.1.4). Catalysed by nitrite reductase [NAD(P)H] large subunit: KFF03_07540.
* D-Glucose 1-phosphate <=> D-Glucose 6-phosphate (R08639, EC 5.4.2.2). Catalysed by phosphoglucomutase: pgm; phosphomannomutase / phosphoglucomutase: KFF03_02160.
* Hexadecanoic acid <=> Palmitoyl-CoA. ATP + Hexadecanoic acid + CoA <=> AMP + Palmitoyl-CoA + Diphosphate (R01280, EC 6.2.1.3). Catalysed by long-chain-fatty-acid---CoA ligase: KFF03_10075, KFF03_12080.
* D-Ribose 5-phosphate <=> 5-Phospho-alpha-D-ribose 1-diphosphate. ATP + D-Ribose 5-phosphate <=> AMP + 5-Phospho-alpha-D-ribose 1-diphosphate (R01049, EC 2.7.6.1). Catalysed by ribose-phosphate pyrophosphokinase: KFF03_04780, KFF03_13285.
* 2-Oxoadipate <=> Glutaryl-CoA. 2-Oxoadipate + CoA + NAD+ <=> Glutaryl-CoA + CO2 + NADH + H+ (R01933, EC 1.2.1.-). Catalysed by dihydrolipoyl dehydrogenase: lpdA; 2-oxoglutarate dehydrogenase E2 component (dihydrolipoamide succinyltransferase): odhB.
* 3-Dehydroshikimate <=> 3,4-Dihydroxybenzoate. 3-Dehydroshikimate <=> 3,4-Dihydroxybenzoate + H2O (R01627, EC 4.2.1.118). Catalysed by 3-dehydroshikimate dehydratase: KFF03_16060.
* 3,4-Dihydroxybenzoate <=> (3,4-Dihydroxybenzoyl)adenylate. ATP + 3,4-Dihydroxybenzoate <=> Diphosphate + (3,4-Dihydroxybenzoyl)adenylate (R12576, EC 6.2.1.62). Catalysed by 3,4-dihydroxybenzoate---[aryl-carrier protein] ligase: KFF03_16070.
* (3,4-Dihydroxybenzoyl)adenylate <=> 3,4-Dihydroxybenzoyl-[aryl-carrier protein]. (3,4-Dihydroxybenzoyl)adenylate + Aryl-carrier protein <=> AMP + 3,4-Dihydroxybenzoyl-[aryl-carrier protein] (R12577, EC 6.2.1.62). Catalysed by 3,4-dihydroxybenzoate---[aryl-carrier protein] ligase: KFF03_16070.
* Malonyl-[acyl-carrier protein] + Hexadecanoyl-[acp] <=> 3-Oxostearoyl-[acp]. Hexadecanoyl-[acp] + Malonyl-[acyl-carrier protein] <=> 3-Oxostearoyl-[acp] + Acyl-carrier protein + CO2 (R07762, EC 2.3.1.179, 2.3.1.41). Catalysed by 3-oxoacyl-[acyl-carrier-protein] synthase I: fabB; 3-oxoacyl-[acyl-carrier-protein] synthase II: fabF.
* 3-Oxostearoyl-[acp] <=> (3R)-3-Hydroxyoctadecanoyl-[acyl-carrier protein]. 3-Oxostearoyl-[acp] + NADPH + H+ <=> (3R)-3-Hydroxyoctadecanoyl-[acyl-carrier protein] + NADP+ (R07763, EC 1.1.1.100). Catalysed by 3-oxoacyl-[acyl-carrier protein] reductase: KFF03_06825, KFF03_07160, fabG.
* (3R)-3-Hydroxyoctadecanoyl-[acyl-carrier protein] <=> (2E)-Octadecenoyl-[acp]. (3R)-3-Hydroxyoctadecanoyl-[acyl-carrier protein] <=> (2E)-Octadecenoyl-[acp] + H2O (R07764, EC 2.3.1.-, 4.2.1.-). Catalysed by 3-hydroxyacyl-[acyl-carrier-protein] dehydratase: fabZ.
* Retinol <=> Retinal. Retinol + NAD+ <=> Retinal + NADH + H+ (R02124, EC 1.1.1.1). Catalysed by S-(hydroxymethyl)glutathione dehydrogenase / alcohol dehydrogenase: KFF03_14705.
* CoA <=> Acyl-carrier protein. CoA + Apo-[acyl-carrier protein] <=> Adenosine 3',5'-bisphosphate + Acyl-carrier protein (R01625, EC 2.7.8.7). Catalysed by holo-[acyl-carrier protein] synthase: KFF03_11680.
* Pantetheine 4'-phosphate <=> Dephospho-CoA. Dephospho-CoA + H2O <=> Pantetheine 4'-phosphate + AMP (R03036, EC 3.6.1.9). Catalysed by nucleoside triphosphate diphosphatase: mazG (KFF03_11655).
* (S)-3-Hydroxybutanoyl-CoA <=> (R)-3-Hydroxybutanoyl-CoA (R03276, EC 5.1.2.3). Catalysed by 3-hydroxyacyl-CoA dehydrogenase / enoyl-CoA hydratase / 3-hydroxybutyryl-CoA epimerase / enoyl-CoA isomerase: fadB.
* (R)-3-Hydroxybutanoyl-CoA <=> Poly-beta-hydroxybutyrate. n (R)-3-Hydroxybutanoyl-CoA <=> Poly-beta-hydroxybutyrate + n CoA (R04254, EC 2.3.1.304). Catalysed by poly[(R)-3-hydroxyalkanoate] polymerase subunit PhaC: phaC (KFF03_10330).
* Poly-beta-hydroxybutyrate <=> (R)-3-((R)-3-Hydroxybutanoyloxy)butanoate. Poly-beta-hydroxybutyrate + H2O <=> Poly[(R)-3-hydroxybutanoate]x + (R)-3-((R)-3-Hydroxybutanoyloxy)butanoate (R05118, EC 3.1.1.75). Catalysed by poly(3-hydroxybutyrate) depolymerase: KFF03_16355.
* Crotonoyl-CoA <=> Butanoyl-CoA. Butanoyl-CoA + NAD+ <=> Crotonoyl-CoA + NADH + H+ (R01171, EC 1.3.1.44). Catalysed by enoyl-[acyl-carrier protein] reductase / trans-2-enoyl-CoA reductase (NAD+): KFF03_15710.
* Propanoyl-CoA <=> Propanoyl phosphate. Propanoyl-CoA + Orthophosphate <=> Propanoyl phosphate + CoA (R00921, EC 2.3.1.8). Catalysed by phosphate acetyltransferase: pta.
* Propanoyl-CoA <=> 2-Methylacetoacetyl-CoA. Propanoyl-CoA + Acetyl-CoA <=> CoA + 2-Methylacetoacetyl-CoA (R00927, EC 2.3.1.16). Catalysed by acetyl-CoA acyltransferase: fadA.
* L-Glutamate <=> L-Glutamine. L-Glutamine + H2O <=> L-Glutamate + Ammonia (R00256, EC 6.3.5.5). Catalysed by carbamoyl-phosphate synthase large subunit: carB; carbamoyl-phosphate synthase small subunit: carA.
* L-Glutamate <=> D-Glutamate (R00260, EC 5.1.1.3). Catalysed by glutamate racemase: KFF03_06640.
* 2-Oxoglutarate <=> L-Glutamate. 2 L-Glutamate + NADP+ <=> L-Glutamine + 2-Oxoglutarate + NADPH + H+ (R00114, EC 1.4.1.13). Catalysed by glutamate synthase (NADPH) large chain: gltB; glutamate synthase (NADPH) small chain: KFF03_15195.
* L-Glutamate <=> (S)-1-Pyrroline-5-carboxylate. (S)-1-Pyrroline-5-carboxylate + NAD+ + 2 H2O <=> L-Glutamate + NADH + H+ (R00707, EC 1.2.1.88). Catalysed by RHH-type transcriptional regulator, proline utilization regulon repressor / proline dehydrogenase / delta 1-pyrroline-5-carboxylate dehydrogenase: putA.
* 2-Oxoglutarate <=> L-Glutamate. L-Glutamate + NAD+ + H2O <=> 2-Oxoglutarate + Ammonia + NADH + H+ (R00243, EC 1.4.1.2). Catalysed by glutamate dehydrogenase: KFF03_06715.
* (4R)-4-Hydroxy-2-oxoglutarate <=> L-erythro-4-Hydroxyglutamate. L-erythro-4-Hydroxyglutamate + 2-Oxoglutarate <=> (4R)-4-Hydroxy-2-oxoglutarate + L-Glutamate (R05052, EC 2.6.1.1). Catalysed by aspartate aminotransferase: KFF03_06330.
* L-erythro-4-Hydroxyglutamate <=> L-1-Pyrroline-3-hydroxy-5-carboxylate. L-1-Pyrroline-3-hydroxy-5-carboxylate + NAD+ + 2 H2O <=> L-erythro-4-Hydroxyglutamate + NADH + H+ (R04444, EC 1.2.1.88). Catalysed by RHH-type transcriptional regulator, proline utilization regulon repressor / proline dehydrogenase / delta 1-pyrroline-5-carboxylate dehydrogenase: putA.
* L-erythro-4-Hydroxyglutamate <=> L-1-Pyrroline-3-hydroxy-5-carboxylate. L-1-Pyrroline-3-hydroxy-5-carboxylate + NADP+ + 2 H2O <=> L-erythro-4-Hydroxyglutamate + NADPH + H+ (R04445, EC 1.2.1.88). Catalysed by RHH-type transcriptional regulator, proline utilization regulon repressor / proline dehydrogenase / delta 1-pyrroline-5-carboxylate dehydrogenase: putA.
* L-erythro-4-Hydroxyglutamate <=> L-4-Hydroxyglutamate semialdehyde. L-erythro-4-Hydroxyglutamate + NADH + H+ <=> L-4-Hydroxyglutamate semialdehyde + NAD+ + H2O (R05051, EC 1.2.1.88). Catalysed by RHH-type transcriptional regulator, proline utilization regulon repressor / proline dehydrogenase / delta 1-pyrroline-5-carboxylate dehydrogenase: putA.
* Hydroxypyruvate <=> 2-Hydroxy-3-oxopropanoate (R01394, EC 5.3.1.22). Catalysed by hydroxypyruvate isomerase: KFF03_05000.
* alpha-Aminopropiononitrile <=> Alanine. alpha-Aminopropiononitrile + 2 H2O <=> Alanine + Ammonia (R03542, EC 3.5.5.1). Catalysed by nitrilase: KFF03_04005.
* gamma-Amino-gamma-cyanobutanoate <=> Glutamate. gamma-Amino-gamma-cyanobutanoate + 2 H2O <=> Glutamate + Ammonia (R01887, EC 3.5.5.1). Catalysed by nitrilase: KFF03_04005.
* Acetate <=> Acetyl adenylate. ATP + Acetate <=> Diphosphate + Acetyl adenylate (R00316, EC 6.2.1.1). Catalysed by acetyl-CoA synthetase: acs.
* Acetyl adenylate <=> Acetyl-CoA. Acetyl adenylate + CoA <=> AMP + Acetyl-CoA (R00236, EC 6.2.1.1). Catalysed by acetyl-CoA synthetase: acs.
* Acetaldehyde <=> Acetate. Acetaldehyde + NAD+ + H2O <=> Acetate + NADH + H+ (R00710, EC 1.2.1.3). Catalysed by alcohol / (R,R)-butanediol / aldehyde dehydrogenase: KFF03_04935.
* Acetaldehyde <=> Phosphonoacetaldehyde. Phosphonoacetaldehyde + H2O <=> Acetaldehyde + Orthophosphate (R00747, EC 3.11.1.1). Catalysed by phosphonoacetaldehyde hydrolase: KFF03_11545.
* Pyruvate <=> Acetyl-CoA. Pyruvate + CoA + NAD+ <=> Acetyl-CoA + CO2 + NADH + H+ (R00209, EC 1.2.1.104). Catalysed by pyruvate dehydrogenase E1 component: aceE (KFF03_03780), aceE (KFF03_12390); dihydrolipoyl dehydrogenase: lpdA; pyruvate dehydrogenase E2 component (dihydrolipoyllysine-residue acetyltransferase): KFF03_03785, aceF (KFF03_12385).
* Pyruvate <=> (R)-Lactate. (R)-Lactate + NAD+ <=> Pyruvate + NADH + H+ (R00704, EC 1.1.1.28). Catalysed by D-lactate dehydrogenase (quinone): dld (KFF03_12340).
* L-Cysteate <=> 3-Sulfopyruvate. L-Cysteate + 2-Oxoglutarate <=> 3-Sulfopyruvate + L-Glutamate (R02433, EC 2.6.1.1). Catalysed by aspartate aminotransferase: KFF03_06330.
* D-Alanine <=> D-Alanyl-D-alanine. ATP + 2 D-Alanine <=> ADP + Orthophosphate + D-Alanyl-D-alanine (R01150, EC 6.3.2.4). Catalysed by D-alanine-D-alanine ligase: KFF03_04665.
* Pyruvate <=> Mercaptopyruvate. Mercaptopyruvate + Thioredoxin <=> Hydrogen sulfide + Pyruvate + Thioredoxin disulfide (R03105, EC 2.8.1.2). Catalysed by thiosulfate/3-mercaptopyruvate sulfurtransferase: KFF03_13380.
* 3-Sulfinylpyruvate <=> 3-Sulfino-L-alanine. 3-Sulfino-L-alanine + 2-Oxoglutarate <=> 3-Sulfinylpyruvate + L-Glutamate (R02619, EC 2.6.1.1). Catalysed by aspartate aminotransferase: KFF03_06330.
* L-Cysteine + [Enzyme]-cysteine <=> [Enzyme]-S-sulfanylcysteine. [Enzyme]-cysteine + L-Cysteine <=> [Enzyme]-S-sulfanylcysteine + L-Alanine (R07460, EC 2.8.1.7). Catalysed by cysteine desulfurase: KFF03_12815.
* Pyruvate <=> (R)-Lactate. (R)-Lactate + Quinone <=> Pyruvate + Hydroquinone (R11591, EC 1.1.5.12). Catalysed by D-lactate dehydrogenase (quinone): dld.
* Mercaptopyruvate <=> L-Cysteine. L-Cysteine + 2-Oxoglutarate <=> Mercaptopyruvate + Glutamate (R00896, EC 2.6.1.1). Catalysed by aspartate aminotransferase: KFF03_06330.
* Oxaloacetate <=> L-Aspartate. L-Aspartate + H2O + Oxygen <=> Oxaloacetate + Ammonia + Hydrogen peroxide (R00357, EC 1.4.3.16). Catalysed by L-aspartate oxidase: nadB.
* Oxaloacetate <=> Pyruvate. Oxaloacetate + 2 Sodium cation <=> Pyruvate + CO2 + 2 Sodium cation (R12212, EC 7.2.4.2). Catalysed by oxaloacetate decarboxylase (Na+ extruding) subunit alpha: oadA (KFF03_12975); carboxybiotin decarboxylase: KFF03_12970.
* 2-Oxoglutarate <=> Succinyl-CoA. 2-Oxoglutarate + CoA + NAD+ <=> Succinyl-CoA + CO2 + NADH + H+ (R08549, EC 1.2.1.105). Catalysed by 2-oxoglutarate dehydrogenase E1 component: KFF03_10545; dihydrolipoyl dehydrogenase: lpdA; 2-oxoglutarate dehydrogenase E2 component (dihydrolipoamide succinyltransferase): odhB.
* 5'-Methylthioadenosine <=> 5'-S-Methyl-5'-thioinosine. 5'-Methylthioadenosine + H2O <=> 5'-S-Methyl-5'-thioinosine + Ammonia (R09660, EC 3.5.4.31). Catalysed by 5-methylthioadenosine/S-adenosylhomocysteine deaminase: KFF03_06150.
* 5'-S-Methyl-5'-thioinosine <=> S-Methyl-5-thio-D-ribose 1-phosphate. 5'-S-Methyl-5'-thioinosine + Orthophosphate <=> Hypoxanthine + S-Methyl-5-thio-D-ribose 1-phosphate (R09668, EC 2.4.2.44). Catalysed by 5'-methylthioinosine phosphorylase: KFF03_11450.
* 2-Methylpropanoyl-CoA <=> 2-Methylprop-2-enoyl-CoA. 2-Methylpropanoyl-CoA + Acceptor <=> 2-Methylprop-2-enoyl-CoA + Reduced acceptor (R02661, EC 1.3.8.7). Catalysed by acyl-CoA dehydrogenase: KFF03_01375, KFF03_10985.
* 2-Methylprop-2-enoyl-CoA <=> (S)-3-Hydroxyisobutyryl-CoA. 2-Methylprop-2-enoyl-CoA + H2O <=> (S)-3-Hydroxyisobutyryl-CoA (R04224, EC 4.2.1.17). Catalysed by 3-hydroxyacyl-CoA dehydrogenase / enoyl-CoA hydratase / 3-hydroxybutyryl-CoA epimerase / enoyl-CoA isomerase: fadB.
* (S)-Methylmalonate semialdehyde <=> Propanoyl-CoA. (S)-Methylmalonate semialdehyde + CoA + NAD+ <=> Propanoyl-CoA + CO2 + NADH + H+ (R00935, EC 1.2.1.27). Catalysed by malonate-semialdehyde dehydrogenase (acetylating) / methylmalonate-semialdehyde dehydrogenase: KFF03_10205, KFF03_12990.
* 2-Phenylacetamide <=> Phenylacetic acid. 2-Phenylacetamide + H2O <=> Phenylacetic acid + Ammonia (R02540, EC 3.5.1.4). Catalysed by amidase: KFF03_09565.
* L-Phenylalanine <=> 2-Phenylacetamide. L-Phenylalanine + Oxygen <=> 2-Phenylacetamide + CO2 (R00698, EC 1.11.1.21). Catalysed by catalase-peroxidase: katG (KFF03_14175).
* 4-Coumaryl alcohol <=> p-Hydroxyphenyl lignin (R04007, EC 1.11.1.21). Catalysed by catalase-peroxidase: katG.
* Coniferyl alcohol <=> Guaiacyl lignin (R02596, EC 1.11.1.21). Catalysed by catalase-peroxidase: katG.
* Sinapyl alcohol <=> Syringyl lignin (R03919, EC 1.11.1.21). Catalysed by catalase-peroxidase: katG.
* Itaconate <=> Itaconyl-CoA. ATP + Itaconate + CoA <=> ADP + Orthophosphate + Itaconyl-CoA (R02404, EC 6.2.1.5). Catalysed by succinyl-CoA synthetase alpha subunit: sucD; succinyl-CoA synthetase beta subunit: sucC.
* GTP <=> GMP. GTP + H2O <=> GMP + Diphosphate (R00426, EC 3.6.1.9). Catalysed by nucleoside triphosphate diphosphatase: mazG.
* GTP <=> Guanosine 3'-diphosphate 5'-triphosphate. ATP + GTP <=> AMP + Guanosine 3'-diphosphate 5'-triphosphate (R00429, EC 2.7.6.5). Catalysed by GTP pyrophosphokinase: relA (KFF03_11660); GTP diphosphokinase / guanosine-3',5'-bis(diphosphate) 3'-diphosphatase: spoT (KFF03_16380).
* Guanosine 3'-diphosphate 5'-triphosphate <=> Guanosine 3',5'-bis(diphosphate). Guanosine 3'-diphosphate 5'-triphosphate + H2O <=> Guanosine 3',5'-bis(diphosphate) + Orthophosphate (R03409, EC 3.6.1.11, 3.6.1.40). Catalysed by exopolyphosphatase / guanosine-5'-triphosphate,3'-diphosphate pyrophosphatase: ppx (KFF03_16520).
* Guanosine 3',5'-bis(diphosphate) <=> GDP. Guanosine 3',5'-bis(diphosphate) + H2O <=> GDP + Diphosphate (R00336, EC 3.1.7.2). Catalysed by GTP diphosphokinase / guanosine-3',5'-bis(diphosphate) 3'-diphosphatase: spoT.
* GTP <=> 3',5'-Cyclic GMP. GTP <=> 3',5'-Cyclic GMP + Diphosphate (R00434, EC 4.6.1.1). Catalysed by adenylate cyclase: KFF03_07815.
* Guanine <=> GMP. GMP + Diphosphate <=> Guanine + 5-Phospho-alpha-D-ribose 1-diphosphate (R01229, EC 2.4.2.8). Catalysed by hypoxanthine phosphoribosyltransferase: KFF03_08740.
* Xanthine <=> Xanthosine 5'-phosphate. Xanthosine 5'-phosphate + Diphosphate <=> Xanthine + 5-Phospho-alpha-D-ribose 1-diphosphate (R02142, EC 2.4.2.8). Catalysed by hypoxanthine phosphoribosyltransferase: KFF03_08740.
* Xanthosine 5'-phosphate <=> Xanthosine. Xanthosine 5'-phosphate + H2O <=> Xanthosine + Orthophosphate (R02719, EC 3.1.3.5). Catalysed by 5'/3'-nucleotidase: surE.
* Xanthosine <=> Xanthine. Xanthosine + Orthophosphate <=> Xanthine + alpha-D-Ribose 1-phosphate (R02297, EC 2.4.2.1). Catalysed by purine/pyrimidine-nucleoside phosphorylase: KFF03_07195.
* dGTP <=> dGMP. dGTP + H2O <=> dGMP + Diphosphate (R01855, EC 3.6.1.-). Catalysed by XTP/dITP diphosphohydrolase: rdgB (KFF03_00710).
* dGTP <=> Deoxyguanosine. dGTP + H2O <=> Deoxyguanosine + Triphosphate (R01856, EC 3.1.5.1). Catalysed by dGTPase: KFF03_05855.
* Deoxyguanosine <=> dGMP. dGMP + H2O <=> Deoxyguanosine + Orthophosphate (R01968, EC 3.1.3.5). Catalysed by 5'/3'-nucleotidase: surE.
* GTP <=> dGTP. GTP + Formate <=> dGTP + CO2 + H2O (R11633, EC 1.1.98.6). Catalysed by ribonucleoside-triphosphate reductase (formate): nrdD (KFF03_05315).
* Dihydrofolate <=> Folate. Dihydrofolate + NAD+ <=> Folate + NADH + H+ (R02235, EC 1.5.1.3). Catalysed by dihydrofolate reductase: KFF03_16875.
* Folate <=> Tetrahydrofolate. Tetrahydrofolate + 2 NAD+ <=> Folate + 2 NADH + 2 H+ (R00937, EC 1.5.1.3). Catalysed by dihydrofolate reductase: KFF03_16875.
* Tetrahydrofolate <=> 10-Formyltetrahydrofolate. 10-Formyltetrahydrofolate + H2O <=> Formate + Tetrahydrofolate (R00944, EC 3.5.1.10). Catalysed by formyltetrahydrofolate deformylase: purU (KFF03_04365).
* Folinic acid <=> 5,10-Methenyltetrahydrofolate. ATP + Folinic acid + H+ <=> ADP + Orthophosphate + 5,10-Methenyltetrahydrofolate (R02301, EC 6.3.3.2). Catalysed by 5-formyltetrahydrofolate cyclo-ligase: KFF03_16855.
* Tetrahydrofolate <=> 10-Formyltetrahydrofolate. L-Methionyl-tRNA + 10-Formyltetrahydrofolate <=> Tetrahydrofolate + N-Formylmethionyl-tRNA (R03940, EC 2.1.2.9). Catalysed by methionyl-tRNA formyltransferase: fmt (KFF03_17380).
* Tetrahydrofolate <=> 5,10-Methenyltetrahydrofolate. 5'-Phosphoribosylglycinamide + 5,10-Methenyltetrahydrofolate + H2O <=> 5'-Phosphoribosyl-N-formylglycinamide + Tetrahydrofolate (R04326, EC 2.1.2.2). Catalysed by phosphoribosylglycinamide formyltransferase 1: purN.
* Folate <=> Tetrahydrofolate. Tetrahydrofolate + 2 NADP+ <=> Folate + 2 NADPH + 2 H+ (R00940, EC 1.5.1.3). Catalysed by dihydrofolate reductase: KFF03_16875.
* Dihydrofolate <=> Folate. Dihydrofolate + NADP+ <=> Folate + NADPH + H+ (R02236, EC 1.5.1.3). Catalysed by dihydrofolate reductase: KFF03_16875.
* L-Methionine <=> Methanethiol. O-Acetyl-L-homoserine + Methanethiol <=> L-Methionine + Acetate (R00651, EC 2.5.1.49). Catalysed by O-acetylhomoserine (thiol)-lyase: KFF03_16620.
* Thiosulfate <=> Sulfite. Thiosulfate + Cyanide ion <=> Sulfite + Thiocyanate (R01931, EC 2.8.1.1). Catalysed by thiosulfate/3-mercaptopyruvate sulfurtransferase: KFF03_13380; thiosulfate sulfurtransferase: glpE (KFF03_04210); thiosulfate sulfurtransferase: KFF03_09240.
* P1,P4-Bis(5'-adenosyl)tetraphosphate <=> ADP. P1,P4-Bis(5'-adenosyl)tetraphosphate + H2O <=> 2 ADP (R00125, EC 3.6.1.41). Catalysed by bis(5'-nucleosyl)-tetraphosphatase (symmetrical): KFF03_04215.
* AMP <=> Adenine. AMP + H2O <=> Adenine + D-Ribose 5-phosphate (R00182, EC 3.2.2.4). Catalysed by pyrimidine/purine-5'-nucleotide nucleosidase: KFF03_04355.
* Adenosine <=> Adenine. Adenosine + Orthophosphate <=> Adenine + alpha-D-Ribose 1-phosphate (R01561, EC 2.4.2.1). Catalysed by purine-nucleoside/S-methyl-5'-thioadenosine phosphorylase / adenosine deaminase: pgeF; purine/pyrimidine-nucleoside phosphorylase: KFF03_07195.
* AMP <=> Adenine. AMP + Diphosphate <=> Adenine + 5-Phospho-alpha-D-ribose 1-diphosphate (R00190, EC 2.4.2.7). Catalysed by adenine phosphoribosyltransferase: KFF03_10475.
* ATP <=> AMP. ATP + H2O <=> AMP + Diphosphate (R00087, EC 3.6.1.9). Catalysed by nucleoside triphosphate diphosphatase: mazG.
* ATP <=> 3',5'-Cyclic AMP. ATP <=> 3',5'-Cyclic AMP + Diphosphate (R00089, EC 4.6.1.1). Catalysed by adenylate cyclase: KFF03_07815.
* 3',5'-Cyclic AMP <=> AMP. 3',5'-Cyclic AMP + H2O <=> AMP (R00191, EC 3.1.4.53). Catalysed by 3',5'-cyclic-AMP phosphodiesterase: cpdA (KFF03_00490).
* dADP <=> dAMP. ATP + dAMP <=> ADP + dADP (R01547, EC 2.7.4.3). Catalysed by adenylate kinase: adk.
* dAMP <=> Deoxyadenosine. dAMP + H2O <=> Deoxyadenosine + Orthophosphate (R02088, EC 3.1.3.5). Catalysed by 5'/3'-nucleotidase: surE.
* ATP <=> dATP. ATP + Formate <=> dATP + CO2 + H2O (R11634, EC 1.1.98.6). Catalysed by ribonucleoside-triphosphate reductase (formate): nrdD.
* Cob(I)yrinate a,c diamide <=> Adenosyl cobyrinate a,c diamide. Cob(I)yrinate a,c diamide + ATP <=> Adenosyl cobyrinate a,c diamide + Triphosphate (R05220, EC 2.5.1.17). Catalysed by cob(I)alamin adenosyltransferase: KFF03_03800; cob(I)alamin adenosyltransferase: cobO.
* 1-(5'-Phosphoribosyl)-5-amino-4-imidazolecarboxamide <=> 5-Amino-4-imidazolecarboxyamide. 1-(5'-Phosphoribosyl)-5-amino-4-imidazolecarboxamide + Diphosphate <=> 5-Amino-4-imidazolecarboxyamide + 5-Phospho-alpha-D-ribose 1-diphosphate (R04378, EC 2.4.2.7). Catalysed by adenine phosphoribosyltransferase: KFF03_10475.
* IMP <=> Hypoxanthine. IMP + Diphosphate <=> Hypoxanthine + 5-Phospho-alpha-D-ribose 1-diphosphate (R01132, EC 2.4.2.8). Catalysed by hypoxanthine phosphoribosyltransferase: KFF03_08740.
* Dimethylallyl diphosphate <=> tRNA containing 6-isopentenyladenosine. Dimethylallyl diphosphate + tRNA adenine <=> Diphosphate + tRNA containing 6-isopentenyladenosine (R01122, EC 2.5.1.75). Catalysed by tRNA dimethylallyltransferase: miaA (KFF03_15610).
* 3-Methyl-2-oxobutanoic acid <=> L-Valine. L-Valine + Pyruvate <=> 3-Methyl-2-oxobutanoic acid + L-Alanine (R01215, EC 2.6.1.66). Catalysed by alanine-synthesizing transaminase: KFF03_07740.
* D-Fructose 1-phosphate <=> Glycerone phosphate. D-Fructose 1-phosphate <=> Glycerone phosphate + D-Glyceraldehyde (R02568, EC 4.1.2.13). Catalysed by fructose-bisphosphate aldolase, class II: fba.
* CTP <=> CMP. CTP + H2O <=> CMP + Diphosphate (R00515, EC 3.6.1.9, 3.6.1.-). Catalysed by nucleoside triphosphate diphosphatase: mazG; nucleoside triphosphate pyrophosphatase: maf (KFF03_16320).
* CMP <=> Cytosine. CMP + H2O <=> Cytosine + D-Ribose 5-phosphate (R00510, EC 3.2.2.10). Catalysed by pyrimidine/purine-5'-nucleotide nucleosidase: KFF03_04355.
* CMP <=> Cytidine. CMP + H2O <=> Cytidine + Orthophosphate (R00511, EC 3.1.3.5). Catalysed by 5'/3'-nucleotidase: surE.
* Cytidine <=> Cytosine. Cytidine + Orthophosphate <=> Cytosine + alpha-D-Ribose 1-phosphate (R02296, EC 2.4.2.2). Catalysed by purine/pyrimidine-nucleoside phosphorylase: KFF03_07195.
* CDP <=> CMP. ATP + CMP <=> ADP + CDP (R00512, EC 2.7.4.25). Catalysed by CMP/dCMP kinase: cmk (KFF03_06185).
* dCTP <=> dUTP. dCTP + H2O <=> dUTP + Ammonia (R02325, EC 3.5.4.13). Catalysed by dCTP deaminase: dcd (KFF03_06300).
* dUDP <=> dUMP. ATP + dUMP <=> ADP + dUDP (R02098, EC 2.7.4.9). Catalysed by dTMP kinase: KFF03_08510.
* dUTP <=> UTP. UTP + Formate <=> dUTP + CO2 + H2O (R11635, EC 1.1.98.6). Catalysed by ribonucleoside-triphosphate reductase (formate): nrdD.
* CTP <=> dCTP. CTP + Formate <=> dCTP + CO2 + H2O (R11636, EC 1.1.98.6). Catalysed by ribonucleoside-triphosphate reductase (formate): nrdD.
* Glutaconyl-1-CoA <=> Crotonoyl-CoA. Glutaconyl-1-CoA <=> Crotonoyl-CoA + CO2 (R03028, EC 1.3.8.6, 7.2.4.5). Catalysed by carboxybiotin decarboxylase: KFF03_12970.
* L-Serine <=> 5,10-Methylenetetrahydromethanopterin. L-Serine + 5,6,7,8-Tetrahydromethanopterin <=> 5,10-Methylenetetrahydromethanopterin + Glycine + H2O (R09099, EC 2.1.2.1). Catalysed by glycine hydroxymethyltransferase: KFF03_13510.
* N-Acetyl-D-glucosamine <=> N-Acetyl-alpha-D-glucosamine 1-phosphate. N-Acetyl-D-glucosamine + ATP <=> N-Acetyl-alpha-D-glucosamine 1-phosphate + ADP (R08968, EC 2.7.1.162, 2.7.1.-). Catalysed by N-acetylmuramate 1-kinase: KFF03_04245.
* Chitobiose <=> N-Acetyl-D-glucosamine. Chitobiose + H2O <=> 2 N-Acetyl-D-glucosamine (R00022, EC 3.2.1.52). Catalysed by beta-N-acetylhexosaminidase: nagZ (KFF03_11455).
* Uroporphyrinogen I <=> Coproporphyrinogen I. Uroporphyrinogen I <=> Coproporphyrinogen I + 4 CO2 (R04972, EC 4.1.1.37). Catalysed by uroporphyrinogen decarboxylase: hemE.
* Heme <=> Heme O. Heme + H2O + trans,trans-Farnesyl diphosphate <=> Heme O + Diphosphate (R07411, EC 2.5.1.141). Catalysed by heme o synthase: KFF03_10115.
* Heme O <=> Heme A. Heme O + H2O + 2 Acceptor <=> Heme A + 2 Reduced acceptor (R07412, EC 1.17.99.9). Catalysed by heme a synthase: KFF03_10120.
* Hydroxyproline <=> L-1-Pyrroline-3-hydroxy-5-carboxylate. Hydroxyproline + NAD+ <=> L-1-Pyrroline-3-hydroxy-5-carboxylate + NADH + H+ (R03291, EC 1.5.1.2). Catalysed by pyrroline-5-carboxylate reductase: KFF03_01355.
* Hydroxyproline <=> L-1-Pyrroline-3-hydroxy-5-carboxylate. Hydroxyproline + NADP+ <=> L-1-Pyrroline-3-hydroxy-5-carboxylate + NADPH + H+ (R03293, EC 1.5.1.2). Catalysed by pyrroline-5-carboxylate reductase: KFF03_01355.
* alpha-D-Ribose 1-phosphate <=> D-Ribose 5-phosphate (R01057, EC 5.4.2.2). Catalysed by phosphoglucomutase: pgm; phosphomannomutase / phosphoglucomutase: KFF03_02160.
* UMP <=> UTP. UTP + H2O <=> UMP + Diphosphate (R00662, EC 3.6.1.9, 3.6.1.-). Catalysed by nucleoside triphosphate diphosphatase: mazG; nucleoside triphosphate pyrophosphatase: maf.
* UMP <=> Uridine. UMP + H2O <=> Uridine + Orthophosphate (R00963, EC 3.1.3.5). Catalysed by 5'/3'-nucleotidase: surE.
* UMP <=> Uracil. UMP + Diphosphate <=> Uracil + 5-Phospho-alpha-D-ribose 1-diphosphate (R00966, EC 2.4.2.9). Catalysed by uracil phosphoribosyltransferase: upp (KFF03_06395); pyrimidine operon attenuation protein / uracil phosphoribosyltransferase: pyrR (KFF03_16020).
* UMP <=> Uracil. UMP + H2O <=> Uracil + D-Ribose 5-phosphate (R12955, EC 3.2.2.10). Catalysed by pyrimidine/purine-5'-nucleotide nucleosidase: KFF03_04355.
* Thiamin diphosphate <=> Thiamin monophosphate. Thiamin diphosphate + H2O <=> Thiamin monophosphate + Orthophosphate (R00615, EC 3.6.1.-). Catalysed by ribosome biogenesis GTPase / thiamine phosphate phosphatase: rsgA.
* Thiamin diphosphate <=> Thiamin triphosphate. Thiamin diphosphate + ADP <=> Thiamin triphosphate + AMP (R11319, EC 2.7.4.3). Catalysed by adenylate kinase: adk.
* Menaquinone <=> Menaquinol. Menaquinone + H+ + NADH <=> Menaquinol + NAD+ (R02964, EC 1.6.5.2). Catalysed by NAD(P)H dehydrogenase (quinone): wrbA (KFF03_10405); NAD(P)H dehydrogenase (quinone): KFF03_15460.
* 2-Polyprenyl-6-methoxyphenol <=> 2-Polyprenyl-6-methoxy-1,4-benzoquinone. 2-Polyprenyl-6-methoxyphenol + Oxygen <=> 2-Polyprenyl-6-methoxy-1,4-benzoquinone + H2O (R08773, EC 1.14.13.-). Catalysed by 2-octaprenyl-6-methoxyphenol hydroxylase: ubiH.
* 2-Polyprenyl-6-methoxy-1,4-benzoquinone <=> 2-Polyprenyl-3-methyl-6-methoxy-1,4-benzoquinone. 2-Polyprenyl-6-methoxy-1,4-benzoquinone + S-Adenosyl-L-methionine <=> 2-Polyprenyl-3-methyl-6-methoxy-1,4-benzoquinone + S-Adenosyl-L-homocysteine (R08774). Catalysed by demethylmenaquinone methyltransferase / 2-methoxy-6-polyprenyl-1,4-benzoquinol methylase: ubiE.
* 2-Polyprenyl-3-methyl-6-methoxy-1,4-benzoquinone <=> 2-Polyprenyl-3-methyl-5-hydroxy-6-methoxy-1,4-benzoquinone. 2-Polyprenyl-3-methyl-6-methoxy-1,4-benzoquinone + Reduced acceptor + Oxygen <=> 2-Polyprenyl-3-methyl-5-hydroxy-6-methoxy-1,4-benzoquinone + Acceptor + H2O (R08775, EC 1.14.13.-). Catalysed by 3-demethoxyubiquinol 3-hydroxylase: coq7.
* Links Ubiquinol and Ubiquinone. 2 Ubiquinol + Oxygen + 4 H+ <=> 2 Ubiquinone + 2 H2O + 4 H+ (R11325, EC 7.1.1.7). Catalysed by cytochrome bd ubiquinol oxidase subunit I: KFF03_01030; cytochrome bd ubiquinol oxidase subunit II: cydB (KFF03_01035).
* Carboxynorspermidine <=> Norspermidine. Carboxynorspermidine <=> Norspermidine + CO2 (R09082, EC 4.1.1.96). Catalysed by carboxynorspermidine decarboxylase: nspC (KFF03_16055).
* meso-2,6-Diaminoheptanedioate <=> UDP-N-acetylmuramoyl-L-alanyl-gamma-D-glutamyl-meso-2,6-diaminopimelate. ATP + UDP-N-acetylmuramoyl-L-alanyl-D-glutamate + meso-2,6-Diaminoheptanedioate <=> ADP + Orthophosphate + UDP-N-acetylmuramoyl-L-alanyl-gamma-D-glutamyl-meso-2,6-diaminopimelate (R02788, EC 6.3.2.13). Catalysed by UDP-N-acetylmuramoyl-L-alanyl-D-glutamate--2,6-diaminopimelate ligase: KFF03_04630.
* UDP-N-acetylmuramoyl-L-alanyl-gamma-D-glutamyl-meso-2,6-diaminopimelate <=> UDP-N-acetylmuramoyl-L-alanyl-D-glutamyl-6-carboxy-L-lysyl-D-alanyl-D-alanine. ATP + UDP-N-acetylmuramoyl-L-alanyl-gamma-D-glutamyl-meso-2,6-diaminopimelate + D-Alanyl-D-alanine <=> ADP + Orthophosphate + UDP-N-acetylmuramoyl-L-alanyl-D-glutamyl-6-carboxy-L-lysyl-D-alanyl-D-alanine (R04617, EC 6.3.2.10). Catalysed by UDP-N-acetylmuramoyl-tripeptide--D-alanyl-D-alanine ligase: KFF03_04635.
* UDP-N-acetylmuramoyl-L-alanyl-D-glutamyl-6-carboxy-L-lysyl-D-alanyl-D-alanine <=> Undecaprenyl-diphospho-N-acetylmuramoyl-L-alanyl-D-glutamyl-meso-2,6-diaminopimeloyl-D-alanyl-D-alanine. UDP-N-acetylmuramoyl-L-alanyl-D-glutamyl-6-carboxy-L-lysyl-D-alanyl-D-alanine + di-trans,poly-cis-Undecaprenyl phosphate <=> UMP + Undecaprenyl-diphospho-N-acetylmuramoyl-L-alanyl-D-glutamyl-meso-2,6-diaminopimeloyl-D-alanyl-D-alanine (R05630, EC 2.7.8.13). Catalysed by phospho-N-acetylmuramoyl-pentapeptide-transferase: mraY (KFF03_04640).

The pathway described above: Metabolic pathways - Bacterioplanoides sp. SCSIO 12839
KEGG pathway bacz01100
